Metabolic pathways - Thermodesulfobium narugense (part 4 of 5)
KEGG pathway tnr01100
Organism: Thermodesulfobium narugense (Prokaryotes > Bacteria > Thermodesulfobiota > Thermodesulfobium)
Projected from a reference pathway through KEGG orthologs, so not all of it need apply to this organism.
Only part of this genome's gene assignments is listed here.

[Further reactions]
- 5-Aminopentanoate <=> 5-Oxopentanoate. 5-Aminopentanoate + 2-Oxoglutarate <=> 5-Oxopentanoate + L-Glutamate (R02274, EC 2.6.1.48). Catalysed by 4-aminobutyrate aminotransferase / (S)-3-amino-2-methylpropionate transaminase / 5-aminovalerate transaminase: Thena_0159.
- L-2-Aminoadipate <=> 2-Oxoadipate. L-2-Aminoadipate + 2-Oxoglutarate <=> 2-Oxoadipate + L-Glutamate (R01939, EC 2.6.1.39). Catalysed by 2-aminoadipate transaminase: Thena_1082.
- Hydrogenobyrinate <=> Hydrogenobyrinate a,c diamide. Hydrogenobyrinate + 2 L-Glutamine + 2 ATP + 2 H2O <=> Hydrogenobyrinate a,c diamide + 2 Orthophosphate + 2 L-Glutamate + 2 ADP (R05224, EC 6.3.5.9). Catalysed by cobyrinic acid a,c-diamide synthase: Thena_0633.
- L-Serine <=> Hydroxypyruvate. L-Serine + Glyoxylate <=> Hydroxypyruvate + Glycine (R00588, EC 2.6.1.45). Catalysed by alanine-glyoxylate transaminase / serine-glyoxylate transaminase / serine-pyruvate transaminase: Thena_0262.
- Hydroxypyruvate <=> D-Glycerate. D-Glycerate + NAD+ <=> Hydroxypyruvate + NADH + H+ (R01388, EC 1.1.1.26). Catalysed by glyoxylate reductase: Thena_0929.
- D-Glycerate <=> 2-Phospho-D-glycerate. D-Glycerate + ATP <=> 2-Phospho-D-glycerate + ADP (R08572, EC 2.7.1.165). Catalysed by glycerate 2-kinase: Thena_0347.
- alpha-D-Glucose 6-phosphate <=> beta-D-Glucose 6-phosphate (R02739, EC 5.3.1.9). Catalysed by glucose/mannose-6-phosphate isomerase: Thena_0759.
- L-Glutamate <=> L-Glutamyl-tRNA(Glu). tRNA(Glu) + L-Glutamate + ATP <=> L-Glutamyl-tRNA(Glu) + Diphosphate + AMP (R05578, EC 6.1.1.24). Catalysed by nondiscriminating glutamyl-tRNA synthetase: Thena_0312.
- D-Ribulose 1,5-bisphosphate <=> 2-Phosphoglycolate + 3-Phospho-D-glycerate. D-Ribulose 1,5-bisphosphate + Oxygen <=> 3-Phospho-D-glycerate + 2-Phosphoglycolate (R03140, EC 4.1.1.39). Catalysed by ribulose-bisphosphate carboxylase large chain: Thena_0423.
- 2-Phosphoglycolate <=> Glycolate. 2-Phosphoglycolate + H2O <=> Glycolate + Orthophosphate (R01334, EC 3.1.3.18). Catalysed by phosphoglycolate phosphatase: Thena_1029.
- Glycolate + Oxygen <=> Glyoxylate + Hydrogen peroxide (R00475, EC 1.1.3.15). Catalysed by glycolate dehydrogenase FAD-linked subunit: Thena_0050, Thena_0857, Thena_1427, Thena_1429; glycolate dehydrogenase iron-sulfur subunit: Thena_1428.
- Glyoxylate + L-Glutamate <=> 2-Oxoglutarate + Glycine. Glycine + 2-Oxoglutarate <=> Glyoxylate + L-Glutamate (R00372, EC 2.6.1.44, 2.6.1.-). Catalysed by alanine-glyoxylate transaminase / serine-glyoxylate transaminase / serine-pyruvate transaminase: Thena_0262; 2-aminoadipate transaminase: Thena_1082.
- Glyoxylate <=> Glycine. L-Alanine + Glyoxylate <=> Pyruvate + Glycine (R00369, EC 2.6.1.44, 2.6.1.-). Catalysed by alanine-glyoxylate transaminase / serine-glyoxylate transaminase / serine-pyruvate transaminase: Thena_0262; 2-aminoadipate transaminase: Thena_1082.
- Hydroxypyruvate <=> D-Glycerate. D-Glycerate + NADP+ <=> Hydroxypyruvate + NADPH + H+ (R01392, EC 1.1.1.79). Catalysed by glyoxylate/succinic semialdehyde reductase: Thena_1060.
- Uridine <=> alpha-D-Ribose 1-phosphate. Uridine + Orthophosphate <=> Uracil + alpha-D-Ribose 1-phosphate (R01876, EC 2.4.2.2). Catalysed by pyrimidine-nucleoside phosphorylase: Thena_1248.
- Demethylmenaquinol <=> Menaquinol. Demethylmenaquinol + S-Adenosyl-L-methionine <=> Menaquinol + S-Adenosyl-L-homocysteine (R09736, EC 2.1.1.163). Catalysed by demethylmenaquinone methyltransferase / 2-methoxy-6-polyprenyl-1,4-benzoquinol methylase: Thena_1430.
- 4-Hydroxybenzoate + all-trans-Polyprenyl diphosphate <=> 4-Hydroxy-3-polyprenylbenzoate. all-trans-Polyprenyl diphosphate + 4-Hydroxybenzoate <=> 4-Hydroxy-3-polyprenylbenzoate + Diphosphate (R05000, EC 2.5.1.39). Catalysed by 4-hydroxybenzoate polyprenyltransferase: Thena_1477.
- 4-Hydroxy-3-polyprenylbenzoate <=> 2-Polyprenylphenol. 2-Polyprenylphenol + CO2 <=> 4-Hydroxy-3-polyprenylbenzoate (R04985, EC 4.1.1.98). Catalysed by 4-hydroxy-3-polyprenylbenzoate decarboxylase: Thena_1478; flavin prenyltransferase: Thena_1476.
- 2-Methoxy-6-all-trans-polyprenyl-1,4-benzoquinol <=> 5-Methoxy-2-methyl-3-(all-trans-polyprenyl)benzene-1,4-diol. S-Adenosyl-L-methionine + 2-Methoxy-6-all-trans-polyprenyl-1,4-benzoquinol <=> S-Adenosyl-L-homocysteine + 5-Methoxy-2-methyl-3-(all-trans-polyprenyl)benzene-1,4-diol (R09737, EC 2.1.1.201). Catalysed by demethylmenaquinone methyltransferase / 2-methoxy-6-polyprenyl-1,4-benzoquinol methylase: Thena_1430.
- L-Homocysteine <=> L-Methionine. 5-Methyltetrahydropteroyltri-L-glutamate + L-Homocysteine <=> Tetrahydropteroyltri-L-glutamate + L-Methionine (R04405, EC 2.1.1.14). Catalysed by 5-methyltetrahydropteroyltriglutamate--homocysteine methyltransferase: Thena_1374.
- Phenylacetic acid <=> Phenylacetyl-CoA. ATP + Phenylacetic acid + CoA <=> AMP + Diphosphate + Phenylacetyl-CoA (R02539, EC 6.2.1.30). Catalysed by phenylacetate-CoA ligase: Thena_1451, Thena_1455, Thena_1603.
- L-Leucine <=> 4-Methyl-2-oxopentanoate. L-Leucine + 2-Oxoglutarate <=> 4-Methyl-2-oxopentanoate + L-Glutamate (R01090, EC 2.6.1.42). Catalysed by branched-chain amino acid aminotransferase: Thena_1020.
- Oxaloacetate <=> L-Aspartate. L-Aspartate + 2-Oxoglutarate <=> Oxaloacetate + L-Glutamate (R00355, EC 2.6.1.1). Catalysed by aspartate aminotransferase: Thena_1045.
- Coenzyme M 7-mercaptoheptanoylthreonine-phosphate heterodisulfide <=> Coenzyme B + Coenzyme M. Coenzyme B + Coenzyme M + 2 Oxidized ferredoxin <=> Coenzyme M 7-mercaptoheptanoylthreonine-phosphate heterodisulfide + 2 Reduced ferredoxin + 2 H+ (R11931, EC 1.8.7.3). Catalysed by heterodisulfide reductase subunit A2: Thena_0464, Thena_0465, Thena_1333; heterodisulfide reductase subunit B2: Thena_1330; heterodisulfide reductase subunit C2: Thena_0462, Thena_1331.
- Coenzyme M 7-mercaptoheptanoylthreonine-phosphate heterodisulfide <=> Coenzyme B + Coenzyme M. Coenzyme B + Coenzyme M + 2 Coenzyme F420 + 2 Reduced ferredoxin + 2 H+ <=> Coenzyme M 7-mercaptoheptanoylthreonine-phosphate heterodisulfide + 2 Reduced coenzyme F420 + 2 Oxidized ferredoxin (R11928, EC 1.8.98.4). Catalysed by heterodisulfide reductase subunit A2: Thena_0464, Thena_0465, Thena_1333; heterodisulfide reductase subunit B2: Thena_1330; heterodisulfide reductase subunit C2: Thena_0462, Thena_1331.
- Coenzyme M 7-mercaptoheptanoylthreonine-phosphate heterodisulfide <=> Coenzyme B + Coenzyme M. Coenzyme B + Coenzyme M + 2 Reduced ferredoxin + 2 H+ <=> Coenzyme M 7-mercaptoheptanoylthreonine-phosphate heterodisulfide + 2 Oxidized ferredoxin + 2 Hydrogen (R11943, EC 1.8.98.5). Catalysed by heterodisulfide reductase subunit A2: Thena_0464, Thena_0465, Thena_1333; heterodisulfide reductase subunit B2: Thena_1330; heterodisulfide reductase subunit C2: Thena_0462, Thena_1331; F420-non-reducing hydrogenase large subunit: Thena_1327; F420-non-reducing hydrogenase iron-sulfur subunit: Thena_0466, Thena_1329; F420-non-reducing hydrogenase small subunit: Thena_1328.
- Coenzyme M 7-mercaptoheptanoylthreonine-phosphate heterodisulfide <=> Coenzyme B + Coenzyme M. Coenzyme B + Coenzyme M + 2 Reduced ferredoxin + 2 CO2 + 2 H+ <=> Coenzyme M 7-mercaptoheptanoylthreonine-phosphate heterodisulfide + 2 Oxidized ferredoxin + 2 Formate (R11944, EC 1.8.98.6). Catalysed by heterodisulfide reductase subunit A2: Thena_0464, Thena_0465, Thena_1333; heterodisulfide reductase subunit B2: Thena_1330; heterodisulfide reductase subunit C2: Thena_0462, Thena_1331; F420-non-reducing hydrogenase iron-sulfur subunit: Thena_0466, Thena_1329.
- Anthraniloyl-CoA <=> 2-Methylquinolin-4-ol. Anthraniloyl-CoA + 2 Malonyl-CoA <=> 2-Methylquinolin-4-ol + 3 CO2 + 3 CoA (R12049, EC 2.3.1.-). Catalysed by acyl carrier protein: Thena_1433.
- Indoleglycerol phosphate <=> Indole. Indoleglycerol phosphate <=> Indole + D-Glyceraldehyde 3-phosphate (R02340, EC 4.2.1.20). Catalysed by tryptophan synthase alpha chain: Thena_1844; tryptophan synthase beta chain: Thena_1843.
- Acetate <=> Acetyl-CoA. ATP + Acetate + CoA <=> AMP + Diphosphate + Acetyl-CoA (R00235, EC 6.2.1.1). Catalysed by acetyl-CoA synthetase: Thena_0108, Thena_1015, Thena_1256, Thena_1637.
- D-Glucose 1-phosphate <=> UDP-glucose. UTP + D-Glucose 1-phosphate <=> Diphosphate + UDP-glucose (R00289, EC 2.7.7.9). Catalysed by UTP--glucose-1-phosphate uridylyltransferase: Thena_1191.
- O-Phospho-4-hydroxy-L-threonine <=> 2-Amino-3-oxo-4-phosphonooxybutyrate. O-Phospho-4-hydroxy-L-threonine + NAD+ <=> 2-Amino-3-oxo-4-phosphonooxybutyrate + NADH + H+ (R05681, EC 1.1.1.262). Catalysed by 4-hydroxythreonine-4-phosphate dehydrogenase: Thena_1212.
- 2-Amino-3-oxo-4-phosphonooxybutyrate <=> 3-Amino-2-oxopropyl phosphate. 2-Amino-3-oxo-4-phosphonooxybutyrate <=> 3-Amino-2-oxopropyl phosphate + CO2 (R07406, EC 1.1.1.262). Catalysed by 4-hydroxythreonine-4-phosphate dehydrogenase: Thena_1212.
- 3-Amino-2-oxopropyl phosphate <=> Pyridoxine phosphate. 3-Amino-2-oxopropyl phosphate + 1-Deoxy-D-xylulose 5-phosphate <=> Pyridoxine phosphate + Orthophosphate + 2 H2O (R05838, EC 2.6.99.2). Catalysed by pyridoxine 5-phosphate synthase: Thena_0789.
- D-Glyceraldehyde 3-phosphate <=> 3-Phospho-D-glycerate. D-Glyceraldehyde 3-phosphate + NADP+ + H2O <=> 3-Phospho-D-glycerate + NADPH + H+ (R01058, EC 1.2.1.9). Catalysed by glyceraldehyde-3-phosphate dehydrogenase (NADP+): Thena_0875.
- Thiamin monophosphate <=> Thiamine. Thiamin monophosphate + H2O <=> Thiamine + Orthophosphate (R02135, EC 3.1.3.1). Catalysed by alkaline phosphatase: Thena_1259.
- 2-trans,6-trans-Farnesal <=> Farnesoic acid. 2-trans,6-trans-Farnesal + NAD+ + H2O <=> Farnesoic acid + NADH + H+ (R08146, EC 1.2.1.3). Catalysed by aldehyde dehydrogenase (NAD+): Thena_0877.
- L-Threonine <=> 2-Oxobutanoate. L-Threonine <=> 2-Oxobutanoate + Ammonia (R00996, EC 4.3.1.19). Catalysed by threonine dehydratase: Thena_1274.
- 7,8-Dihydroneopterin 3'-triphosphate <=> 6-Pyruvoyltetrahydropterin. 7,8-Dihydroneopterin 3'-triphosphate <=> 6-Pyruvoyltetrahydropterin + Triphosphate (R04286, EC 4.2.3.12). Catalysed by 6-pyruvoyltetrahydropterin/6-carboxytetrahydropterin synthase: Thena_0977, Thena_1469.
- Ammonia <=> L-Glutamine. ATP + L-Glutamate + Ammonia <=> ADP + Orthophosphate + L-Glutamine (R00253, EC 6.3.1.2). Catalysed by glutamine synthetase: Thena_0790.
- D-Glyceraldehyde <=> D-Glycerate. D-Glyceraldehyde + H2O + Oxidized ferredoxin <=> D-Glycerate + H+ + Reduced ferredoxin (R08571, EC 1.2.7.5). Catalysed by aldehyde:ferredoxin oxidoreductase: Thena_0949, Thena_1055, Thena_1703.
- L-Serine <=> Pyruvate. L-Serine <=> Pyruvate + Ammonia (R00220, EC 4.3.1.17, 4.3.1.19). Catalysed by L-serine dehydratase: Thena_1271, Thena_1272; threonine dehydratase: Thena_1274.
- 3-Aminopropanal <=> beta-Alanine. 3-Aminopropanal + NAD+ + H2O <=> beta-Alanine + NADH + H+ (R00904, EC 1.2.1.3). Catalysed by aldehyde dehydrogenase (NAD+): Thena_0877.
- 8-Amino-7-(carboxyamino)nonanoate <=> Dethiobiotin. 8-Amino-7-(carboxyamino)nonanoate + ATP <=> Dethiobiotin + ADP + Orthophosphate (R12934, EC 6.3.3.3). Catalysed by dethiobiotin synthetase: Thena_1826.
- Decaprenol phosphate + UDP-N-acetyl-D-glucosamine <=> GlcNAc-pyrophosphoryldecaprenol. UDP-N-acetyl-D-glucosamine + Decaprenol phosphate <=> UMP + GlcNAc-pyrophosphoryldecaprenol (R12075, EC 2.7.8.35). Catalysed by UDP-GlcNAc:undecaprenyl-phosphate/decaprenyl-phosphate GlcNAc-1-phosphate transferase: Thena_0588.
- 1D-myo-Inositol 3-phosphate <=> myo-Inositol. 1D-myo-Inositol 3-phosphate + H2O <=> myo-Inositol + Orthophosphate (R01187, EC 3.1.3.25). Catalysed by myo-inositol-1(or 4)-monophosphatase: Thena_0952.
- N4-Acetylaminobutanal <=> 4-Acetamidobutanoate. N4-Acetylaminobutanal + NAD+ + H2O <=> 4-Acetamidobutanoate + NADH + H+ (R05050, EC 1.2.1.3). Catalysed by aldehyde dehydrogenase (NAD+): Thena_0877.
- Adenylyl sulfate <=> 3'-Phosphoadenylyl sulfate. ATP + Adenylyl sulfate <=> ADP + 3'-Phosphoadenylyl sulfate (R00509, EC 2.7.1.25). Catalysed by adenylylsulfate kinase: Thena_0164.
- UDP-alpha-D-galactose <=> UDP-glucose. UDP-glucose <=> UDP-alpha-D-galactose (R00291, EC 5.1.3.2). Catalysed by UDP-glucose 4-epimerase: Thena_0288, Thena_0401, Thena_0842.
- 1-Acyl-sn-glycerol 3-phosphate <=> Phosphatidate. Phosphatidate + CoA <=> 1-Acyl-sn-glycerol 3-phosphate + Acyl-CoA (R02241, EC 2.3.1.51). Catalysed by 1-acyl-sn-glycerol-3-phosphate acyltransferase: Thena_0361.
- 2,5-Dioxopentanoate <=> 2-Oxoglutarate. 2,5-Dioxopentanoate + NADP+ + H2O <=> 2-Oxoglutarate + NADPH + H+ (R00264, EC 1.2.1.3). Catalysed by aldehyde dehydrogenase (NAD+): Thena_0877.
- (S)-1-Pyrroline-5-carboxylate <=> L-Proline. L-Proline + NAD+ <=> (S)-1-Pyrroline-5-carboxylate + NADH + H+ (R01248, EC 1.5.1.2). Catalysed by pyrroline-5-carboxylate reductase: Thena_0801.
- Sedoheptulose 7-phosphate <=> D-glycero-alpha-D-manno-Heptose 7-phosphate (R09769, EC 5.3.1.28). Catalysed by D-sedoheptulose 7-phosphate isomerase: Thena_1817.
- 3-Phospho-D-glycerate <=> 3-Phosphonooxypyruvate. 3-Phospho-D-glycerate + NAD+ <=> 3-Phosphonooxypyruvate + NADH + H+ (R01513, EC 1.1.1.95). Catalysed by D-3-phosphoglycerate dehydrogenase / 2-oxoglutarate reductase: Thena_0536.
- 4-Aminobutanoate <=> Succinate semialdehyde. 4-Aminobutanoate + 2-Oxoglutarate <=> Succinate semialdehyde + L-Glutamate (R01648, EC 2.6.1.19). Catalysed by 4-aminobutyrate aminotransferase / (S)-3-amino-2-methylpropionate transaminase / 5-aminovalerate transaminase: Thena_0159.
- Phosphatidate <=> CDP-diacylglycerol. CTP + Phosphatidate <=> Diphosphate + CDP-diacylglycerol (R01799, EC 2.7.7.41). Catalysed by phosphatidate cytidylyltransferase: Thena_0714.
- L-Arogenate <=> L-Phenylalanine. L-Arogenate <=> L-Phenylalanine + H2O + CO2 (R00691, EC 4.2.1.51). Catalysed by prephenate dehydratase: Thena_1645.
- N-Acylsphingosine <=> Glucosylceramide. UDP-glucose + N-Acylsphingosine <=> UDP + Glucosylceramide (R01497, EC 2.4.1.80). Catalysed by ceramide glucosyltransferase: Thena_0644.
- Ubiquinone + NADH + H+ => Ubiquinol + NAD+. Ubiquinone + NADH + H+ + 4 H+ <=> Ubiquinol + NAD+ + 4 H+ (R11945, EC 7.1.1.2). Catalysed by NADH-quinone oxidoreductase subunit A: Thena_1753; NADH-quinone oxidoreductase subunit C: Thena_1752; NADH-quinone oxidoreductase subunit D: Thena_1755; NADH-quinone oxidoreductase subunit E: Thena_1039; NADH-quinone oxidoreductase subunit F: Thena_1041; NADH-quinone oxidoreductase subunit H: Thena_1751; NADH-quinone oxidoreductase subunit J: Thena_1750; NADH-quinone oxidoreductase subunit K: Thena_1749; NADH-quinone oxidoreductase subunit M: Thena_1744; NADH-quinone oxidoreductase subunit N: Thena_0638, Thena_1743; NADH dehydrogenase (ubiquinone) Fe-S protein 7: Thena_1756.
- D-Ribose 5-phosphate <=> 5-Phospho-alpha-D-ribose 1-diphosphate. ATP + D-Ribose 5-phosphate <=> AMP + 5-Phospho-alpha-D-ribose 1-diphosphate (R01049, EC 2.7.6.1). Catalysed by ribose-phosphate pyrophosphokinase: Thena_0244.
- 2-Oxoadipate <=> Glutaryl-CoA. 2-Oxoadipate + CoA + NAD+ <=> Glutaryl-CoA + CO2 + NADH + H+ (R01933, EC 1.2.1.-). Catalysed by dihydrolipoyl dehydrogenase: Thena_1146.
- Malonyl-[acyl-carrier protein] + Hexadecanoyl-[acp] <=> 3-Oxostearoyl-[acp]. Hexadecanoyl-[acp] + Malonyl-[acyl-carrier protein] <=> 3-Oxostearoyl-[acp] + Acyl-carrier protein + CO2 (R07762, EC 2.3.1.179). Catalysed by 3-oxoacyl-[acyl-carrier-protein] synthase II: Thena_1431.
- 3-Oxostearoyl-[acp] <=> (3R)-3-Hydroxyoctadecanoyl-[acyl-carrier protein]. 3-Oxostearoyl-[acp] + NADPH + H+ <=> (3R)-3-Hydroxyoctadecanoyl-[acyl-carrier protein] + NADP+ (R07763, EC 1.1.1.100). Catalysed by 3-oxoacyl-[acyl-carrier protein] reductase: Thena_1434.
- (3R)-3-Hydroxyoctadecanoyl-[acyl-carrier protein] <=> (2E)-Octadecenoyl-[acp]. (3R)-3-Hydroxyoctadecanoyl-[acyl-carrier protein] <=> (2E)-Octadecenoyl-[acp] + H2O (R07764, EC 2.3.1.-, 4.2.1.-). Catalysed by 3-hydroxyacyl-[acyl-carrier-protein] dehydratase: Thena_0060.
- (2E)-Octadecenoyl-[acp] <=> Octadecanoyl-[acyl-carrier protein]. (2E)-Octadecenoyl-[acp] + NADH + H+ <=> Octadecanoyl-[acyl-carrier protein] + NAD+ (R07765, EC 1.3.1.9). Catalysed by enoyl-[acyl-carrier protein] reductase I: Thena_1678.
- Retinol <=> Retinal. Retinol + NAD+ <=> Retinal + NADH + H+ (R02124, EC 1.1.1.1). Catalysed by alcohol dehydrogenase, propanol-preferring: Thena_0865.
- CoA <=> Acyl-carrier protein. CoA + Apo-[acyl-carrier protein] <=> Adenosine 3',5'-bisphosphate + Acyl-carrier protein (R01625, EC 2.7.8.7). Catalysed by holo-[acyl-carrier protein] synthase: Thena_0280.
- Pantetheine 4'-phosphate <=> Dephospho-CoA. Dephospho-CoA + H2O <=> Pantetheine 4'-phosphate + AMP (R03036, EC 3.6.1.9). Catalysed by nucleoside triphosphate diphosphatase: Thena_0481.
- 3-Oxopropanoate <=> beta-Alanine. beta-Alanine + 2-Oxoglutarate <=> 3-Oxopropanoate + L-Glutamate (R00908, EC 2.6.1.19). Catalysed by 4-aminobutyrate aminotransferase / (S)-3-amino-2-methylpropionate transaminase / 5-aminovalerate transaminase: Thena_0159.
- Fumarate <=> L-Aspartate. L-Aspartate <=> Fumarate + Ammonia (R00490, EC 4.3.1.1). Catalysed by aspartate ammonia-lyase: Thena_1511.
- L-Glutamate <=> L-Glutamine. L-Glutamine + H2O <=> L-Glutamate + Ammonia (R00256, EC 6.3.5.5). Catalysed by carbamoyl-phosphate synthase large subunit: Thena_0729; carbamoyl-phosphate synthase small subunit: Thena_0728.
- L-Glutamate <=> D-Glutamate (R00260, EC 5.1.1.3). Catalysed by glutamate racemase: Thena_1175.
- 2-Oxoglutarate <=> L-Glutamate. 2 L-Glutamate + NADP+ <=> L-Glutamine + 2-Oxoglutarate + NADPH + H+ (R00114, EC 1.4.1.13). Catalysed by glutamate synthase (NADPH) large chain: Thena_0114; glutamate synthase (NADPH) small chain: Thena_0115.
- L-Glutamate <=> (S)-1-Pyrroline-5-carboxylate. (S)-1-Pyrroline-5-carboxylate + NAD+ + 2 H2O <=> L-Glutamate + NADH + H+ (R00707, EC 1.2.1.88). Catalysed by 1-pyrroline-5-carboxylate dehydrogenase: Thena_0703.
- 2-Oxoglutarate <=> L-Glutamate. L-Glutamate + NAD+ + H2O <=> 2-Oxoglutarate + Ammonia + NADH + H+ (R00243, EC 1.4.1.3). Catalysed by glutamate dehydrogenase (NAD(P)+): Thena_1025.
- Glyoxylate <=> Glycolate. Glycolate + NADP+ <=> Glyoxylate + NADPH + H+ (R00465, EC 1.1.1.79). Catalysed by glyoxylate/succinic semialdehyde reductase: Thena_1060.
- (4R)-4-Hydroxy-2-oxoglutarate <=> L-erythro-4-Hydroxyglutamate. L-erythro-4-Hydroxyglutamate + 2-Oxoglutarate <=> (4R)-4-Hydroxy-2-oxoglutarate + L-Glutamate (R05052, EC 2.6.1.1). Catalysed by aspartate aminotransferase: Thena_1045.
- L-erythro-4-Hydroxyglutamate <=> L-1-Pyrroline-3-hydroxy-5-carboxylate. L-1-Pyrroline-3-hydroxy-5-carboxylate + NAD+ + 2 H2O <=> L-erythro-4-Hydroxyglutamate + NADH + H+ (R04444, EC 1.2.1.88). Catalysed by 1-pyrroline-5-carboxylate dehydrogenase: Thena_0703.
- L-erythro-4-Hydroxyglutamate <=> L-1-Pyrroline-3-hydroxy-5-carboxylate. L-1-Pyrroline-3-hydroxy-5-carboxylate + NADP+ + 2 H2O <=> L-erythro-4-Hydroxyglutamate + NADPH + H+ (R04445, EC 1.2.1.88). Catalysed by 1-pyrroline-5-carboxylate dehydrogenase: Thena_0703.
- L-erythro-4-Hydroxyglutamate <=> L-4-Hydroxyglutamate semialdehyde. L-erythro-4-Hydroxyglutamate + NADH + H+ <=> L-4-Hydroxyglutamate semialdehyde + NAD+ + H2O (R05051, EC 1.2.1.88). Catalysed by 1-pyrroline-5-carboxylate dehydrogenase: Thena_0703.
- Glyoxylate <=> Glycolate. Glycolate + Acceptor <=> Glyoxylate + Reduced acceptor (R00476, EC 1.1.99.14). Catalysed by glycolate dehydrogenase FAD-linked subunit: Thena_0050, Thena_0857, Thena_1427, Thena_1429; glycolate dehydrogenase iron-sulfur subunit: Thena_1428.
- L-Serine + Glyoxylate <=> Glycine + Hydroxypyruvate. L-Serine + Pyruvate <=> Hydroxypyruvate + L-Alanine (R00585, EC 2.6.1.51). Catalysed by alanine-glyoxylate transaminase / serine-glyoxylate transaminase / serine-pyruvate transaminase: Thena_0262.
- Ammonia <=> Hydroxylamine. Ammonia + NAD+ + H2O <=> Hydroxylamine + NADH + H+ (R00143, EC 1.7.99.1). Catalysed by hydroxylamine reductase: Thena_1585.
- Acetate <=> Acetyl-CoA. ATP + Acetate + CoA <=> ADP + Acetyl-CoA + Orthophosphate (R00229, EC 6.2.1.13). Catalysed by acetate---CoA ligase (ADP-forming): Thena_0341, Thena_1426.
- Acetate <=> Acetyl adenylate. ATP + Acetate <=> Diphosphate + Acetyl adenylate (R00316, EC 6.2.1.1). Catalysed by acetyl-CoA synthetase: Thena_0108, Thena_1015, Thena_1256, Thena_1637.
- Acetyl adenylate <=> Acetyl-CoA. Acetyl adenylate + CoA <=> AMP + Acetyl-CoA (R00236, EC 6.2.1.1). Catalysed by acetyl-CoA synthetase: Thena_0108, Thena_1015, Thena_1256, Thena_1637.
- Acetaldehyde <=> Acetate. Acetaldehyde + NAD+ + H2O <=> Acetate + NADH + H+ (R00710, EC 1.2.1.3). Catalysed by aldehyde dehydrogenase (NAD+): Thena_0877.
- Acetyl phosphate <=> Acetate. Acetyl phosphate + H2O <=> Acetate + Orthophosphate (R00317, EC 3.6.1.7). Catalysed by acylphosphatase: Thena_1807.
- L-Cysteate <=> 3-Sulfopyruvate. L-Cysteate + 2-Oxoglutarate <=> 3-Sulfopyruvate + L-Glutamate (R02433, EC 2.6.1.1). Catalysed by aspartate aminotransferase: Thena_1045.
- D-Alanine <=> D-Alanyl-D-alanine. ATP + 2 D-Alanine <=> ADP + Orthophosphate + D-Alanyl-D-alanine (R01150, EC 6.3.2.4). Catalysed by D-alanine-D-alanine ligase: Thena_0668.
- 3-Sulfinylpyruvate <=> 3-Sulfino-L-alanine. 3-Sulfino-L-alanine + 2-Oxoglutarate <=> 3-Sulfinylpyruvate + L-Glutamate (R02619, EC 2.6.1.1). Catalysed by aspartate aminotransferase: Thena_1045.
- L-Cysteine + [Enzyme]-cysteine <=> [Enzyme]-S-sulfanylcysteine. [Enzyme]-cysteine + L-Cysteine <=> [Enzyme]-S-sulfanylcysteine + L-Alanine (R07460, EC 2.8.1.7). Catalysed by cysteine desulfurase: Thena_0212, Thena_1114.
- Mercaptopyruvate <=> L-Cysteine. L-Cysteine + 2-Oxoglutarate <=> Mercaptopyruvate + Glutamate (R00896, EC 2.6.1.1). Catalysed by aspartate aminotransferase: Thena_1045.
- Methylglyoxal <=> Hydroxyacetone. Methylglyoxal + NADH + H+ <=> Hydroxyacetone + NAD+ (R10718, EC 1.1.1.-). Catalysed by methylglyoxal reductase: Thena_0559.
- Phosphoenolpyruvate <=> Pyruvate. Nucleoside triphosphate + Pyruvate <=> NDP + Phosphoenolpyruvate (R02320, EC 2.7.1.40). Catalysed by pyruvate kinase: Thena_1219.
- Oxaloacetate <=> L-Aspartate. L-Aspartate + H2O + Oxygen <=> Oxaloacetate + Ammonia + Hydrogen peroxide (R00357, EC 1.4.3.16). Catalysed by L-aspartate oxidase: Thena_1711.
- Glyoxylate <=> Glycolate. Glycolate + NAD+ <=> Glyoxylate + NADH + H+ (R00717, EC 1.1.1.26). Catalysed by glyoxylate reductase: Thena_0929.
- 2-Oxoglutarate <=> Succinyl-CoA. 2-Oxoglutarate + CoA + NAD+ <=> Succinyl-CoA + CO2 + NADH + H+ (R08549, EC 1.2.1.105). Catalysed by dihydrolipoyl dehydrogenase: Thena_1146.
- 5'-Methylthioadenosine <=> 5'-S-Methyl-5'-thioinosine. 5'-Methylthioadenosine + H2O <=> 5'-S-Methyl-5'-thioinosine + Ammonia (R09660, EC 3.5.4.31). Catalysed by 5-methylthioadenosine/S-adenosylhomocysteine deaminase: Thena_0303.
- (S)-3-Hydroxyisobutyrate <=> (S)-Methylmalonate semialdehyde. (S)-3-Hydroxyisobutyrate + NAD+ <=> (S)-Methylmalonate semialdehyde + NADH + H+ (R05066, EC 1.1.1.31). Catalysed by 3-hydroxyisobutyrate dehydrogenase: Thena_1387.
- (S)-Methylmalonate semialdehyde <=> Methylmalonate. (S)-Methylmalonate semialdehyde + NAD+ + H2O <=> Methylmalonate + NADH + H+ (R03869, EC 1.2.1.3). Catalysed by aldehyde dehydrogenase (NAD+): Thena_0877.
- (S)-Methylmalonate semialdehyde <=> L-3-Aminoisobutanoate. L-3-Aminoisobutanoate + 2-Oxoglutarate <=> (S)-Methylmalonate semialdehyde + L-Glutamate (R04188, EC 2.6.1.22). Catalysed by 4-aminobutyrate aminotransferase / (S)-3-amino-2-methylpropionate transaminase / 5-aminovalerate transaminase: Thena_0159.
- 2-Phenylacetamide <=> Phenylacetic acid. 2-Phenylacetamide + H2O <=> Phenylacetic acid + Ammonia (R02540, EC 3.5.1.4). Catalysed by amidase: Thena_0861.
- (S)-4-Hydroxymandelate <=> 4-Hydroxyphenylglyoxylate. (S)-4-Hydroxymandelate + Oxygen <=> 4-Hydroxyphenylglyoxylate + Hydrogen peroxide (R06633, EC 1.1.3.46). Catalysed by 4-hydroxymandelate oxidase: Thena_1632.
- Itaconate <=> Itaconyl-CoA. ATP + Itaconate + CoA <=> ADP + Orthophosphate + Itaconyl-CoA (R02404, EC 6.2.1.5). Catalysed by succinyl-CoA synthetase alpha subunit: Thena_1087; succinyl-CoA synthetase beta subunit: Thena_1088.
- GTP <=> GMP. GTP + H2O <=> GMP + Diphosphate (R00426, EC 3.6.1.9). Catalysed by nucleoside triphosphate diphosphatase: Thena_0481.
- GTP <=> Guanosine 3'-diphosphate 5'-triphosphate. ATP + GTP <=> AMP + Guanosine 3'-diphosphate 5'-triphosphate (R00429, EC 2.7.6.5). Catalysed by GTP diphosphokinase / guanosine-3',5'-bis(diphosphate) 3'-diphosphatase: Thena_0202.
- Guanosine 3'-diphosphate 5'-triphosphate <=> Guanosine 3',5'-bis(diphosphate). Guanosine 3'-diphosphate 5'-triphosphate + H2O <=> Guanosine 3',5'-bis(diphosphate) + Orthophosphate (R03409, EC 3.6.1.11, 3.6.1.40). Catalysed by exopolyphosphatase / guanosine-5'-triphosphate,3'-diphosphate pyrophosphatase: Thena_0326, Thena_0328.
- Guanosine 3',5'-bis(diphosphate) <=> GDP. Guanosine 3',5'-bis(diphosphate) + H2O <=> GDP + Diphosphate (R00336, EC 3.1.7.2). Catalysed by GTP diphosphokinase / guanosine-3',5'-bis(diphosphate) 3'-diphosphatase: Thena_0202.
- GDP <=> GTP. GTP + Pyruvate <=> GDP + Phosphoenolpyruvate (R00430, EC 2.7.1.40). Catalysed by pyruvate kinase: Thena_1219.
- GMP <=> Guanosine. ATP + Guanosine <=> ADP + GMP (R01228, EC 2.7.1.73). Catalysed by nucleoside kinase: Thena_0742.
- Guanine <=> GMP. GMP + Diphosphate <=> Guanine + 5-Phospho-alpha-D-ribose 1-diphosphate (R01229, EC 2.4.2.8). Catalysed by hypoxanthine phosphoribosyltransferase: Thena_0732.
- Xanthine <=> Xanthosine 5'-phosphate. Xanthosine 5'-phosphate + Diphosphate <=> Xanthine + 5-Phospho-alpha-D-ribose 1-diphosphate (R02142, EC 2.4.2.8). Catalysed by hypoxanthine phosphoribosyltransferase: Thena_0732.
- Xanthosine 5'-phosphate <=> Xanthosine. Xanthosine 5'-phosphate + H2O <=> Xanthosine + Orthophosphate (R02719, EC 3.1.3.5). Catalysed by 5'/3'-nucleotidase: Thena_1251.
- Xanthosine <=> Xanthine. Xanthosine + Orthophosphate <=> Xanthine + alpha-D-Ribose 1-phosphate (R02297, EC 2.4.2.1). Catalysed by purine-nucleoside phosphorylase: Thena_0804.
- dGTP <=> dGMP. dGTP + H2O <=> dGMP + Diphosphate (R01855, EC 3.6.1.-). Catalysed by XTP/dITP diphosphohydrolase: Thena_1153.
- dGTP <=> Deoxyguanosine. dGTP + H2O <=> Deoxyguanosine + Triphosphate (R01856, EC 3.1.5.1). Catalysed by dGTPase: Thena_1489.
- Deoxyguanosine <=> dGMP. dGMP + H2O <=> Deoxyguanosine + Orthophosphate (R01968, EC 3.1.3.5). Catalysed by 5'/3'-nucleotidase: Thena_1251.
- Deoxyguanosine <=> Guanine. Deoxyguanosine + Orthophosphate <=> Guanine + 2-Deoxy-D-ribose 1-phosphate (R01969, EC 2.4.2.1). Catalysed by purine-nucleoside phosphorylase: Thena_0804.
- GTP <=> dGTP. GTP + Formate <=> dGTP + CO2 + H2O (R11633, EC 1.1.98.6). Catalysed by ribonucleoside-triphosphate reductase (formate): Thena_1081.
- Folinic acid <=> 5,10-Methenyltetrahydrofolate. ATP + Folinic acid + H+ <=> ADP + Orthophosphate + 5,10-Methenyltetrahydrofolate (R02301, EC 6.3.3.2). Catalysed by 5-formyltetrahydrofolate cyclo-ligase: Thena_0905.
- Tetrahydrofolate <=> 10-Formyltetrahydrofolate. L-Methionyl-tRNA + 10-Formyltetrahydrofolate <=> Tetrahydrofolate + N-Formylmethionyl-tRNA (R03940, EC 2.1.2.9). Catalysed by methionyl-tRNA formyltransferase: Thena_1004.
- Tetrahydrofolate <=> 5,10-Methenyltetrahydrofolate. 5'-Phosphoribosylglycinamide + 5,10-Methenyltetrahydrofolate + H2O <=> 5'-Phosphoribosyl-N-formylglycinamide + Tetrahydrofolate (R04326, EC 2.1.2.2). Catalysed by phosphoribosylglycinamide formyltransferase 1: Thena_0622.
- Hydrogen sulfide <=> Thiosulfate. Thiosulfate + Menaquinol <=> Sulfite + Hydrogen sulfide + Menaquinone (R10149, EC 1.8.5.5). Catalysed by thiosulfate reductase / polysulfide reductase chain A: Thena_1758.
- Adenosine <=> Adenine. Adenosine + Orthophosphate <=> Adenine + alpha-D-Ribose 1-phosphate (R01561, EC 2.4.2.1). Catalysed by purine-nucleoside phosphorylase: Thena_0804; purine-nucleoside/S-methyl-5'-thioadenosine phosphorylase / adenosine deaminase: Thena_0998.
- ATP <=> AMP. ATP + H2O <=> AMP + Diphosphate (R00087, EC 3.6.1.9). Catalysed by nucleoside triphosphate diphosphatase: Thena_0481.
- 3',5'-Cyclic AMP <=> AMP. 3',5'-Cyclic AMP + H2O <=> AMP (R00191, EC 3.1.4.53). Catalysed by 3',5'-cyclic-AMP phosphodiesterase: Thena_0831.
- dATP <=> dADP. dATP + Pyruvate <=> dADP + Phosphoenolpyruvate (R01138, EC 2.7.1.40). Catalysed by pyruvate kinase: Thena_1219.
- dADP <=> dAMP. ATP + dAMP <=> ADP + dADP (R01547, EC 2.7.4.3). Catalysed by adenylate kinase: Thena_1602.
- dAMP <=> Deoxyadenosine. dAMP + H2O <=> Deoxyadenosine + Orthophosphate (R02088, EC 3.1.3.5). Catalysed by 5'/3'-nucleotidase: Thena_1251.
- Deoxyadenosine <=> Adenine. Deoxyadenosine + Orthophosphate <=> Adenine + 2-Deoxy-D-ribose 1-phosphate (R02557, EC 2.4.2.1). Catalysed by purine-nucleoside phosphorylase: Thena_0804.
- ATP <=> dATP. ATP + Formate <=> dATP + CO2 + H2O (R11634, EC 1.1.98.6). Catalysed by ribonucleoside-triphosphate reductase (formate): Thena_1081.
- IMP <=> Inosine. ATP + Inosine <=> ADP + IMP (R01131, EC 2.7.1.73). Catalysed by nucleoside kinase: Thena_0742.
- Hypoxanthine <=> Adenine. Adenine + H2O <=> Hypoxanthine + Ammonia (R01244, EC 3.5.4.2). Catalysed by adenine deaminase: Thena_0038.
- Hypoxanthine <=> Deoxyinosine. Deoxyinosine + Orthophosphate <=> Hypoxanthine + 2-Deoxy-D-ribose 1-phosphate (R02748, EC 2.4.2.1). Catalysed by purine-nucleoside phosphorylase: Thena_0804.
- IMP <=> Hypoxanthine. IMP + Diphosphate <=> Hypoxanthine + 5-Phospho-alpha-D-ribose 1-diphosphate (R01132, EC 2.4.2.8). Catalysed by hypoxanthine phosphoribosyltransferase: Thena_0732.
- Dimethylallyl diphosphate <=> tRNA containing 6-isopentenyladenosine. Dimethylallyl diphosphate + tRNA adenine <=> Diphosphate + tRNA containing 6-isopentenyladenosine (R01122, EC 2.5.1.75). Catalysed by tRNA dimethylallyltransferase: Thena_1200.
- 2-Oxobutanoate <=> Propanoyl-CoA. 2 Oxidized ferredoxin + 2-Oxobutanoate + CoA <=> 2 Reduced ferredoxin + Propanoyl-CoA + CO2 + 2 H+ (R01199, EC 1.2.7.1). Catalysed by pyruvate ferredoxin oxidoreductase alpha subunit: Thena_0494; pyruvate ferredoxin oxidoreductase beta subunit: Thena_0495; pyruvate ferredoxin oxidoreductase delta subunit: Thena_0493; pyruvate ferredoxin oxidoreductase gamma subunit: Thena_0492.
- D-Fructose 1-phosphate <=> Glycerone phosphate. D-Fructose 1-phosphate <=> Glycerone phosphate + D-Glyceraldehyde (R02568, EC 4.1.2.13). Catalysed by fructose 1,6-bisphosphate aldolase/phosphatase: Thena_0472; fructose-bisphosphate aldolase, class II: Thena_1182.
- beta-D-Glucose <=> beta-D-Glucose 6-phosphate. ATP + beta-D-Glucose <=> ADP + beta-D-Glucose 6-phosphate (R01600, EC 2.7.1.2). Catalysed by glucokinase: Thena_1402.
- CTP <=> CMP. CTP + H2O <=> CMP + Diphosphate (R00515, EC 3.6.1.9). Catalysed by nucleoside triphosphate diphosphatase: Thena_0481.
- CMP <=> Cytidine. CMP + H2O <=> Cytidine + Orthophosphate (R00511, EC 3.1.3.5). Catalysed by 5'/3'-nucleotidase: Thena_1251.
- Cytidine <=> Uridine. Cytidine + H2O <=> Uridine + Ammonia (R01878, EC 3.5.4.5). Catalysed by cytidine deaminase: Thena_1498.
- Cytidine <=> Cytosine. Cytidine + Orthophosphate <=> Cytosine + alpha-D-Ribose 1-phosphate (R02296, EC 2.4.2.2). Catalysed by pyrimidine-nucleoside phosphorylase: Thena_1248.
- CMP <=> Cytidine. ATP + Cytidine <=> ADP + CMP (R00513, EC 2.7.1.213). Catalysed by nucleoside kinase: Thena_0742.
- CDP <=> CMP. ATP + CMP <=> ADP + CDP (R00512, EC 2.7.4.25). Catalysed by CMP/dCMP kinase: Thena_0768.
